Thiamine metabolism - Streptomyces sp. RPA4-2
KEGG pathway srpz00730
Organism: Streptomyces sp. RPA4-2 (Prokaryotes > Bacteria > Actinomycetota > Streptomyces)
Genes are placed on KEGG's reference pathway by orthology. The organism may not use every step.
Class: Metabolism > Metabolism of cofactors and vitamins

## Thiamine biosynthesis, prokaryotes, AIR (+ DXP/glycine) => TMP/TPP (module M00895, partly present)
Step 1: Sulfur-carrier protein => Adenylyl-[sulfur-carrier protein]. Reaction R07459. No gene is listed for this step.
Step 2: Adenylyl-[sulfur-carrier protein] => Thiocarboxy-[sulfur-carrier protein]. Reaction R07461. No gene is listed for this step.
Step 3: New starting compound: Glycine => Iminoglycine. Glycine + Oxygen <=> Iminoglycine + Hydrogen peroxide (R07463, EC 1.4.3.19). Catalysed by glycine oxidase: thiO (HEP85_11815).
Step 4: 1-Deoxy-D-xylulose 5-phosphate + Iminoglycine + Thiocarboxy-[sulfur-carrier protein] => 2-[(2R,5Z)-2-Carboxy-4-methylthiazol-5(2H)-ylidene]ethyl phosphate. 1-Deoxy-D-xylulose 5-phosphate + Iminoglycine + Thiocarboxy-[sulfur-carrier protein] <=> 2-[(2R,5Z)-2-Carboxy-4-methylthiazol-5(2H)-ylidene]ethyl phosphate + Sulfur-carrier protein + 2 H2O (R10247, EC 2.8.1.10). Catalysed by thiazole synthase: HEP85_11825.
Step 5: 2-[(2R,5Z)-2-Carboxy-4-methylthiazol-5(2H)-ylidene]ethyl phosphate => 2-(2-Carboxy-4-methylthiazol-5-yl)ethyl phosphate. Reaction R09977. No gene is listed for this step.
Step 6: New starting compound: Aminoimidazole ribotide => 4-Amino-2-methyl-5-(phosphooxymethyl)pyrimidine. Aminoimidazole ribotide + S-Adenosyl-L-methionine <=> 4-Amino-2-methyl-5-(phosphooxymethyl)pyrimidine + 5'-Deoxyadenosine + L-Methionine + Formate + CO (R03472, EC 4.1.99.17). Catalysed by phosphomethylpyrimidine synthase: thiC (HEP85_20660).
Step 7: 4-Amino-2-methyl-5-(phosphooxymethyl)pyrimidine => 4-Amino-5-hydroxymethyl-2-methylpyrimidine diphosphate. ATP + 4-Amino-2-methyl-5-(phosphooxymethyl)pyrimidine <=> ADP + 4-Amino-5-hydroxymethyl-2-methylpyrimidine diphosphate (R04509, EC 2.7.4.7). Catalysed by hydroxymethylpyrimidine/phosphomethylpyrimidine kinase: thiD (HEP85_33655).
Step 8: 4-Amino-5-hydroxymethyl-2-methylpyrimidine diphosphate + 2-(2-Carboxy-4-methylthiazol-5-yl)ethyl phosphate => Thiamin monophosphate. 4-Amino-5-hydroxymethyl-2-methylpyrimidine diphosphate + 2-(2-Carboxy-4-methylthiazol-5-yl)ethyl phosphate <=> Thiamin monophosphate + Diphosphate + CO2 (R10712, EC 2.5.1.3). Catalysed by thiamine-phosphate pyrophosphorylase: thiE (HEP85_11800).
Step 9: Thiamin monophosphate => Thiamin diphosphate. ATP + Thiamin monophosphate <=> ADP + Thiamin diphosphate (R00617, EC 2.7.4.16). Catalysed by thiamine-monophosphate kinase: HEP85_28400.

## Thiamine salvage pathway, HMP/HET => TMP (module M00899, partly present)
Step 1: 5-(2-Hydroxyethyl)-4-methylthiazole => 4-Methyl-5-(2-phosphooxyethyl)thiazole. Reaction R04448. No gene is listed for this step.
Step 2: New starting compound: 4-Amino-5-hydroxymethyl-2-methylpyrimidine => 4-Amino-2-methyl-5-(phosphooxymethyl)pyrimidine. ATP + 4-Amino-5-hydroxymethyl-2-methylpyrimidine <=> ADP + 4-Amino-2-methyl-5-(phosphooxymethyl)pyrimidine (R03471, EC 2.7.1.49). Catalysed by hydroxymethylpyrimidine/phosphomethylpyrimidine kinase: thiD.
Step 3: 4-Amino-2-methyl-5-(phosphooxymethyl)pyrimidine => 4-Amino-5-hydroxymethyl-2-methylpyrimidine diphosphate. Reaction R04509 (thiD), as in step 7 of module M00895.
Step 4: 4-Amino-5-hydroxymethyl-2-methylpyrimidine diphosphate + 4-Methyl-5-(2-phosphooxyethyl)thiazole => Thiamin monophosphate. 4-Amino-5-hydroxymethyl-2-methylpyrimidine diphosphate + 4-Methyl-5-(2-phosphooxyethyl)thiazole <=> Diphosphate + Thiamin monophosphate (R03223, EC 2.5.1.3). Catalysed by thiamine-phosphate pyrophosphorylase: thiE.

## Further reactions
Thiamin monophosphate => Thiamine. Thiamin monophosphate + H2O <=> Thiamine + Orthophosphate (R02135, EC 3.1.3.1, 3.1.3.100). Catalysed by alkaline phosphatase: HEP85_25280; ribosome biogenesis GTPase / thiamine phosphate phosphatase: rsgA (HEP85_26565), rsgA (HEP85_30705).
Thiamin diphosphate => Thiamin monophosphate. Thiamin diphosphate + H2O <=> Thiamin monophosphate + Orthophosphate (R00615, EC 3.6.1.-). Catalysed by ribosome biogenesis GTPase / thiamine phosphate phosphatase: rsgA.
Thiamin diphosphate => Thiamin triphosphate. Thiamin diphosphate + ADP <=> Thiamin triphosphate + AMP (R11319, EC 2.7.4.3). Catalysed by adenylate kinase: HEP85_24065.
D-Glyceraldehyde 3-phosphate + Pyruvate => 1-Deoxy-D-xylulose 5-phosphate. Pyruvate + D-Glyceraldehyde 3-phosphate <=> 1-Deoxy-D-xylulose 5-phosphate + CO2 (R05636, EC 2.2.1.7). Catalysed by 1-deoxy-D-xylulose-5-phosphate synthase: dxs (HEP85_01745), dxs (HEP85_30110), dxs (HEP85_33410).
[Enzyme]-cysteine + L-Cysteine => [Enzyme]-S-sulfanylcysteine. [Enzyme]-cysteine + L-Cysteine <=> [Enzyme]-S-sulfanylcysteine + L-Alanine (R07460, EC 2.8.1.7). Catalysed by cysteine desulfurase: HEP85_02350, HEP85_12040, HEP85_27975.
